A KEGG organism pathway
Organism: Cellulophaga baltica 18 (Prokaryotes > Bacteria > Bacteroidota > Cellulophaga)
Genes are placed on KEGG's reference pathway by orthology. The organism may not use every step.

Reactions
OPC8-CoA => trans-2-Enoyl-OPC8-CoA. OPC8-CoA + FAD <=> trans-2-Enoyl-OPC8-CoA + FADH2 (R07888, EC 1.3.3.6). Catalysed by acyl-CoA oxidase: M666_07655.
3-Oxo-OPC8-CoA => OPC6-CoA. OPC6-CoA + Acetyl-CoA <=> CoA + 3-Oxo-OPC8-CoA (R07891, EC 2.3.1.16). Catalysed by acetyl-CoA acyltransferase: M666_18280.
OPC6-CoA => trans-2-Enoyl-OPC6-CoA. OPC6-CoA + FAD <=> trans-2-Enoyl-OPC6-CoA + FADH2 (R07892, EC 1.3.3.6). Catalysed by acyl-CoA oxidase: M666_07655.
3-Oxo-OPC6-CoA => OPC4-CoA. OPC4-CoA + Acetyl-CoA <=> CoA + 3-Oxo-OPC6-CoA (R07895, EC 2.3.1.16). Catalysed by acetyl-CoA acyltransferase: M666_18280.
OPC4-CoA => trans-2-Enoyl-OPC4-CoA. OPC4-CoA + FAD <=> trans-2-Enoyl-OPC4-CoA + FADH2 (R07896, EC 1.3.3.6). Catalysed by acyl-CoA oxidase: M666_07655.
3-Oxo-OPC4-CoA => (+)-7-Isojasmonic acid CoA. (+)-7-Isojasmonic acid CoA + Acetyl-CoA <=> CoA + 3-Oxo-OPC4-CoA (R07899, EC 2.3.1.16). Catalysed by acetyl-CoA acyltransferase: M666_18280.
Phosphatidylcholine => (9Z,12Z,15Z)-Octadecatrienoic acid. Phosphatidylcholine + H2O <=> 1-Acyl-sn-glycero-3-phosphocholine + (9Z,12Z,15Z)-Octadecatrienoic acid (R07859, EC 3.1.1.4). Catalysed by phospholipase A1/A2: M666_12035.
Phosphatidylcholine => (9Z,12Z,15Z)-Octadecatrienoic acid. Phosphatidylcholine + H2O <=> 2-Acyl-sn-glycero-3-phosphocholine + (9Z,12Z,15Z)-Octadecatrienoic acid (R07860, EC 3.1.1.32). Catalysed by phospholipase A1/A2: M666_12035.

The pathway described above: alpha-Linolenic acid metabolism - Cellulophaga baltica 18
KEGG pathway cbat00592
Class: Metabolism > Lipid metabolism
